One subsystem of SRR9222322.asm1 (Gibbons-Lab/2021_microbiome_course_data), a genome-scale metabolic model of an organism or community that the file does not name: 3 reactions and 1 gene.
The model file names no subsystems; reactions are grouped by the subsystem or pathway that their identifiers have in BiGG, VMH, KEGG or MetaCyc, so a group may be only a fragment of its pathway.

- D-Arginine + FAD + H2O => 2-Oxoarginine + FADH2 + Ammonium in the cytosol. D Amino acid dehydrogenase  arg D, no gene assigned.
- L-Cysteine <=> D-Cysteine in the cytosol. Cysteine racemase, encoded by k141_57_106.
- L-Methionine <=> D-Methionine in the cytosol. Methionine racemase, encoded by k141_57_106.

Subsystem: Alternate Carbon and Nitrogen source, D Amino acids Metabolism